# Biosynthesis of amino acids - Malassezia vespertilionis
KEGG pathway mves01230
Organism: Malassezia vespertilionis (Eukaryotes > Fungi > Basidiomycetes > Malasseziomycetes)
The steps and any description are KEGG's general ones. This genome's genes are matched to them by orthology.
Only part of this genome's gene assignments is listed here.
Class: Pathway map

[Histidine biosynthesis, PRPP => histidine (module M00026, complete in this genome)]
1. 5-Phospho-alpha-D-ribose 1-diphosphate => 1-(5-Phospho-D-ribosyl)-ATP. Reaction R01071.
2. 1-(5-Phospho-D-ribosyl)-ATP => Phosphoribosyl-AMP. 1-(5-Phospho-D-ribosyl)-ATP + H2O <=> Phosphoribosyl-AMP + Diphosphate (R04035, EC 3.6.1.31). Catalysed by phosphoribosyl-ATP pyrophosphohydrolase / phosphoribosyl-AMP cyclohydrolase / histidinol dehydrogenase: HIS4 (80901212).
3. Phosphoribosyl-AMP => 5-(5-Phospho-D-ribosylaminoformimino)-1-(5-phosphoribosyl)-imidazole-4-carboxamide. Phosphoribosyl-AMP + H2O <=> 5-(5-Phospho-D-ribosylaminoformimino)-1-(5-phosphoribosyl)-imidazole-4-carboxamide (R04037, EC 3.5.4.19). Catalysed by phosphoribosyl-ATP pyrophosphohydrolase / phosphoribosyl-AMP cyclohydrolase / histidinol dehydrogenase: HIS4.
4. 5-(5-Phospho-D-ribosylaminoformimino)-1-(5-phosphoribosyl)-imidazole-4-carboxamide => N-(5'-Phospho-D-1'-ribulosylformimino)-5-amino-1-(5''-phospho-D-ribosyl)-4-imidazolecarboxamide. Reaction R04640.
5. N-(5'-Phospho-D-1'-ribulosylformimino)-5-amino-1-(5''-phospho-D-ribosyl)-4-imidazolecarboxamide => D-erythro-1-(Imidazol-4-yl)glycerol 3-phosphate. N-(5'-Phospho-D-1'-ribulosylformimino)-5-amino-1-(5''-phospho-D-ribosyl)-4-imidazolecarboxamide + L-Glutamine <=> D-erythro-1-(Imidazol-4-yl)glycerol 3-phosphate + 1-(5'-Phosphoribosyl)-5-amino-4-imidazolecarboxamide + L-Glutamate (R04558, EC 4.3.2.10). Catalysed by imidazole glycerol-phosphate synthase: HIS7 (80900612).
6. D-erythro-1-(Imidazol-4-yl)glycerol 3-phosphate => 3-(Imidazol-4-yl)-2-oxopropyl phosphate. Reaction R03457.
7. 3-(Imidazol-4-yl)-2-oxopropyl phosphate => L-Histidinol phosphate. L-Histidinol phosphate + 2-Oxoglutarate <=> 3-(Imidazol-4-yl)-2-oxopropyl phosphate + L-Glutamate (R03243, EC 2.6.1.9). Catalysed by histidinol-phosphate aminotransferase: HIS5 (80899695).
8. L-Histidinol phosphate => L-Histidinol. L-Histidinol phosphate + H2O <=> L-Histidinol + Orthophosphate (R03013, EC 3.1.3.15). Catalysed by histidinol-phosphatase (PHP family): MVES1_003983 (80903494).
9. L-Histidinol => L-Histidinal. L-Histidinol + NAD+ <=> L-Histidinal + NADH + H+ (R03012, EC 1.1.1.23). Catalysed by phosphoribosyl-ATP pyrophosphohydrolase / phosphoribosyl-AMP cyclohydrolase / histidinol dehydrogenase: HIS4.
10. L-Histidinal => L-Histidine. L-Histidinal + H2O + NAD+ <=> L-Histidine + NADH + H+ (R01163, EC 1.1.1.23). Catalysed by phosphoribosyl-ATP pyrophosphohydrolase / phosphoribosyl-AMP cyclohydrolase / histidinol dehydrogenase: HIS4.

[Citrate cycle, first carbon oxidation, oxaloacetate => 2-oxoglutarate (module M00010, complete in this genome)]
1. Oxaloacetate + Acetyl-CoA => Citrate. Reaction R00351.
2. Citrate => Isocitrate. Citrate <=> cis-Aconitate + H2O (R01325, EC 4.2.1.3). Catalysed by aconitate hydratase: ACO1 (80901010). Then: Isocitrate <=> cis-Aconitate + H2O (R01900, EC 4.2.1.3). Catalysed by aconitate hydratase: ACO1. Alternatively: Citrate <=> Isocitrate (R01324, EC 4.2.1.3). Catalysed by aconitate hydratase: ACO1.
3. Isocitrate => 2-Oxoglutarate. Isocitrate + NADP+ <=> Oxalosuccinate + NADPH + H+ (R01899, EC 1.1.1.42). Catalysed by isocitrate dehydrogenase: MVES1_000489 (80899996). Then: Oxalosuccinate <=> 2-Oxoglutarate + CO2 (R00268, EC 1.1.1.42). Catalysed by isocitrate dehydrogenase: MVES1_000489. Alternatively: Isocitrate + NADP+ <=> 2-Oxoglutarate + CO2 + NADPH + H+ (R00267, EC 1.1.1.42). Catalysed by isocitrate dehydrogenase: MVES1_000489. Alternatively: Isocitrate + NAD+ <=> 2-Oxoglutarate + CO2 + NADH + H+ (R00709, EC 1.1.1.41). Catalysed by isocitrate dehydrogenase (NAD+): IDH2 (80900763), IDH1 (80900764).

[Arginine biosynthesis, ornithine => arginine (module M00844, complete in this genome)]
1. Carbamoyl phosphate + L-Ornithine => L-Citrulline. Carbamoyl phosphate + L-Ornithine <=> Orthophosphate + L-Citrulline (R01398, EC 2.1.3.3). Catalysed by ornithine carbamoyltransferase: ARG3 (80901558).
2. L-Citrulline + L-Aspartate => N-(L-Arginino)succinate. ATP + L-Citrulline + L-Aspartate <=> AMP + Diphosphate + N-(L-Arginino)succinate (R01954, EC 6.3.4.5). Catalysed by argininosuccinate synthase: ARG1 (80900019).
3. N-(L-Arginino)succinate => L-Arginine + Fumarate. N-(L-Arginino)succinate <=> Fumarate + L-Arginine (R01086, EC 4.3.2.1). Catalysed by argininosuccinate lyase: ARG4 (80900957).

[Methionine biosynthesis, aspartate => homoserine => methionine (module M00017, partly present)]
1. L-Aspartate => 4-Phospho-L-aspartate. ATP + L-Aspartate <=> ADP + 4-Phospho-L-aspartate (R00480, EC 2.7.2.4). Catalysed by aspartate kinase: HOM3 (80900715).
2. 4-Phospho-L-aspartate => L-Aspartate 4-semialdehyde. L-Aspartate 4-semialdehyde + Orthophosphate + NADP+ <=> 4-Phospho-L-aspartate + NADPH + H+ (R02291, EC 1.2.1.11). Catalysed by aspartate-semialdehyde dehydrogenase: HOM2 (80901390).
3. L-Aspartate 4-semialdehyde => L-Homoserine. Reaction R01773 or R01775.
4. L-Homoserine => O-Succinyl-L-homoserine. Succinyl-CoA + L-Homoserine <=> CoA + O-Succinyl-L-homoserine (R01777, EC 2.3.1.46). Catalysed by homoserine O-acetyltransferase/O-succinyltransferase: MET2 (80901140).
5. O-Succinyl-L-homoserine => L-Cystathionine. O-Succinyl-L-homoserine + L-Cysteine <=> L-Cystathionine + Succinate (R03260, EC 2.5.1.48). Catalysed by cystathionine gamma-synthase: MVES1_002417 (80901924).
6. From the product of step 3: L-Homoserine => O-Phospho-L-homoserine. ATP + L-Homoserine <=> ADP + O-Phospho-L-homoserine (R01771, EC 2.7.1.39). Catalysed by homoserine kinase: THR1 (80901811).
7. O-Phospho-L-homoserine => L-Cystathionine. Reaction R13363.
8. L-Cystathionine => L-Homocysteine. Reaction R01286.
9. L-Homocysteine => L-Methionine. 5-Methyltetrahydropteroyltri-L-glutamate + L-Homocysteine <=> Tetrahydropteroyltri-L-glutamate + L-Methionine (R04405, EC 2.1.1.14). Catalysed by 5-methyltetrahydropteroyltriglutamate--homocysteine methyltransferase: MET6 (80902390).

[Tryptophan biosynthesis, chorismate => tryptophan (module M00023, partly present)]
1. Chorismate => Anthranilate. Chorismate + Ammonia <=> Anthranilate + Pyruvate + H2O (R00985, EC 4.1.3.27). Catalysed by anthranilate synthase component I: TRP2 (80903319); anthranilate synthase / indole-3-glycerol phosphate synthase / phosphoribosylanthranilate isomerase: TRP3 (80900125). Alternatively: Chorismate + L-Glutamine <=> Anthranilate + Pyruvate + L-Glutamate (R00986, EC 4.1.3.27). Catalysed by anthranilate synthase component I: TRP2; anthranilate synthase / indole-3-glycerol phosphate synthase / phosphoribosylanthranilate isomerase: TRP3.
2. Anthranilate => N-(5-Phospho-D-ribosyl)anthranilate. Reaction R01073.
3. N-(5-Phospho-D-ribosyl)anthranilate <=> 1-(2-Carboxyphenylamino)-1-deoxy-D-ribulose 5-phosphate (R03509, EC 5.3.1.24). Catalysed by anthranilate synthase / indole-3-glycerol phosphate synthase / phosphoribosylanthranilate isomerase: TRP3.
4. 1-(2-Carboxyphenylamino)-1-deoxy-D-ribulose 5-phosphate => Indoleglycerol phosphate. 1-(2-Carboxyphenylamino)-1-deoxy-D-ribulose 5-phosphate <=> Indoleglycerol phosphate + CO2 + H2O (R03508, EC 4.1.1.48). Catalysed by anthranilate synthase / indole-3-glycerol phosphate synthase / phosphoribosylanthranilate isomerase: TRP3.
5. Indoleglycerol phosphate => L-Tryptophan. L-Serine + Indoleglycerol phosphate <=> L-Tryptophan + D-Glyceraldehyde 3-phosphate + H2O (R02722, EC 4.2.1.20). Catalysed by tryptophan synthase: TRP1 (80901889).

[Glycolysis, core module involving three-carbon compounds (module M00002, partly present)]
1. Glycerone phosphate <=> D-Glyceraldehyde 3-phosphate. D-Glyceraldehyde 3-phosphate <=> Glycerone phosphate (R01015, EC 5.3.1.1). Catalysed by triosephosphate isomerase (TIM): TPI1 (80899645), MVES1_002086 (80901593).
2. D-Glyceraldehyde 3-phosphate <=> 3-Phospho-D-glyceroyl phosphate. D-Glyceraldehyde 3-phosphate + Orthophosphate + NAD+ <=> 3-Phospho-D-glyceroyl phosphate + NADH + H+ (R01061, EC 1.2.1.12). Catalysed by glyceraldehyde 3-phosphate dehydrogenase (phosphorylating): MVES1_003206 (80902716).
3. 3-Phospho-D-glyceroyl phosphate <=> 3-Phospho-D-glycerate. ATP + 3-Phospho-D-glycerate <=> ADP + 3-Phospho-D-glyceroyl phosphate (R01512, EC 2.7.2.3). Catalysed by phosphoglycerate kinase: PGK1 (80901919).
4. 3-Phospho-D-glycerate <=> 2-Phospho-D-glycerate. 2-Phospho-D-glycerate <=> 3-Phospho-D-glycerate (R01518, EC 5.4.2.11). Catalysed by 2,3-bisphosphoglycerate-dependent phosphoglycerate mutase: MVES1_001058 (80900565).
5. 2-Phospho-D-glycerate <=> Phosphoenolpyruvate. Reaction R00658.
6. Phosphoenolpyruvate => Pyruvate. ATP + Pyruvate <=> ADP + Phosphoenolpyruvate (R00200, EC 2.7.1.40). Catalysed by pyruvate kinase: PYK1 (80900973).

[Ornithine biosynthesis, glutamate => ornithine (module M00028, partly present)]
1. L-Glutamate => N-Acetyl-L-glutamate. Acetyl-CoA + L-Glutamate <=> CoA + N-Acetyl-L-glutamate (R00259, EC 2.3.1.1). Catalysed by amino-acid N-acetyltransferase: ARG2 (80899624).
2. N-Acetyl-L-glutamate => N-Acetyl-L-glutamate 5-phosphate. ATP + N-Acetyl-L-glutamate <=> ADP + N-Acetyl-L-glutamate 5-phosphate (R02649, EC 2.7.2.8). Catalysed by N-acetyl-gamma-glutamyl-phosphate reductase / acetylglutamate kinase: MVES1_001064 (80900571).
3. N-Acetyl-L-glutamate 5-phosphate => N-Acetyl-L-glutamate 5-semialdehyde. N-Acetyl-L-glutamate 5-semialdehyde + Orthophosphate + NADP+ <=> N-Acetyl-L-glutamate 5-phosphate + NADPH + H+ (R03443, EC 1.2.1.38). Catalysed by N-acetyl-gamma-glutamyl-phosphate reductase / acetylglutamate kinase: MVES1_001064.
4. N-Acetyl-L-glutamate 5-semialdehyde => N-Acetylornithine. N-Acetylornithine + 2-Oxoglutarate <=> N-Acetyl-L-glutamate 5-semialdehyde + L-Glutamate (R02283, EC 2.6.1.11). Catalysed by acetylornithine aminotransferase: ARG8 (80899521).
5. N-Acetylornithine => L-Ornithine. Reaction R00669 or R02282.

[Proline biosynthesis, glutamate => proline (module M00015, partly present)]
1. L-Glutamate => L-Glutamyl 5-phosphate. ATP + L-Glutamate <=> ADP + L-Glutamyl 5-phosphate (R00239, EC 2.7.2.11). Catalysed by glutamate 5-kinase: PRO1 (80901712).
2. L-Glutamyl 5-phosphate => L-Glutamate 5-semialdehyde. L-Glutamate 5-semialdehyde + Orthophosphate + NADP+ <=> L-Glutamyl 5-phosphate + NADPH + H+ (R03313, EC 1.2.1.41). Catalysed by glutamate-5-semialdehyde dehydrogenase: PRO2 (80900628).
3. L-Glutamate 5-semialdehyde => (S)-1-Pyrroline-5-carboxylate. L-Glutamate 5-semialdehyde <=> (S)-1-Pyrroline-5-carboxylate + H2O (R03314). Non-enzymatic.
4. (S)-1-Pyrroline-5-carboxylate => L-Proline. Reaction R01251.

[Further reactions]
- Pyruvate => (S)-2-Acetolactate. (S)-2-Acetolactate + CO2 <=> 2 Pyruvate (R00226, EC 2.2.1.6). Catalysed by acetolactate synthase I/III small subunit: ILV6 (80899632).
- 2-Oxobutanoate => (S)-2-Aceto-2-hydroxybutanoate. Pyruvate + 2-Oxobutanoate <=> (S)-2-Aceto-2-hydroxybutanoate + CO2 (R08648, EC 2.2.1.6). Catalysed by acetolactate synthase I/III small subunit: ILV6.
- Phosphoenolpyruvate + D-Erythrose 4-phosphate => 2-Dehydro-3-deoxy-D-arabino-heptonate 7-phosphate. Phosphoenolpyruvate + D-Erythrose 4-phosphate + H2O <=> 2-Dehydro-3-deoxy-D-arabino-heptonate 7-phosphate + Orthophosphate (R01826, EC 2.5.1.54). Catalysed by 3-deoxy-7-phosphoheptulonate synthase: MVES1_000598 (80900105), MVES1_000937 (80900444), MVES1_001443 (80900950).
- L-Threonine => 2-Oxobutanoate. L-Threonine <=> 2-Oxobutanoate + Ammonia (R00996, EC 4.3.1.19). Catalysed by threonine dehydratase: ILV1 (80902079).
- L-Methionine => S-Adenosyl-L-methionine. Orthophosphate + Diphosphate + S-Adenosyl-L-methionine <=> ATP + L-Methionine + H2O (R00177, EC 2.5.1.6). Catalysed by S-adenosylmethionine synthetase: SAM2 (80902294).
- L-Arginine => L-Ornithine + Urea. L-Arginine + H2O <=> L-Ornithine + Urea (R00551, EC 3.5.3.1). Catalysed by arginase: CAR1 (80902371).
- 2-Oxoglutarate + Acetyl-CoA => (R)-2-Hydroxybutane-1,2,4-tricarboxylate. Acetyl-CoA + H2O + 2-Oxoglutarate <=> (R)-2-Hydroxybutane-1,2,4-tricarboxylate + CoA (R00271, EC 2.3.3.14). Catalysed by homocitrate synthase: LYS4_2 (80901056).
- D-Ribulose 5-phosphate <=> D-Ribose 5-phosphate. D-Ribose 5-phosphate <=> D-Ribulose 5-phosphate (R01056, EC 5.3.1.6). Catalysed by ribose 5-phosphate isomerase A: RKI1 (80903504).
- D-erythro-3-Methylmalate => 2-Oxobutanoate. 2-Oxobutanoate + CO2 + NADH + H+ <=> D-erythro-3-Methylmalate + NAD+ (R00994, EC 1.1.1.85). Catalysed by 3-isopropylmalate dehydrogenase: LEU2 (80899861).
- 3-Phosphonooxypyruvate <=> O-Phospho-L-serine. O-Phospho-L-serine + 2-Oxoglutarate <=> 3-Phosphonooxypyruvate + L-Glutamate (R04173, EC 2.6.1.52). Catalysed by phosphoserine aminotransferase: SER1 (80902241).
- Phenylpyruvate => L-Phenylalanine. L-Phenylalanine + 2-Oxoglutarate <=> Phenylpyruvate + L-Glutamate (R00694, EC 2.6.1.1, 2.6.1.9). Catalysed by histidinol-phosphate aminotransferase: HIS5; aspartate aminotransferase, mitochondrial: AAT1 (80899892).
- Prephenate => 3-(4-Hydroxyphenyl)pyruvate. Prephenate + NADP+ <=> 3-(4-Hydroxyphenyl)pyruvate + CO2 + NADPH + H+ (R01730, EC 1.3.1.13). Catalysed by prephenate dehydrogenase (NADP+): TYR1 (80901900).
- 3-(4-Hydroxyphenyl)pyruvate => L-Tyrosine. L-Tyrosine + 2-Oxoglutarate <=> 3-(4-Hydroxyphenyl)pyruvate + L-Glutamate (R00734, EC 2.6.1.1, 2.6.1.9). Catalysed by histidinol-phosphate aminotransferase: HIS5; aspartate aminotransferase, mitochondrial: AAT1.
- O-Acetyl-L-serine + Hydrogen sulfide => L-Cysteine. O-Acetyl-L-serine + Hydrogen sulfide <=> L-Cysteine + Acetate (R00897, EC 2.5.1.47). Catalysed by cysteine synthase: MVES1_002685 (80902192); O-acetylhomoserine/O-acetylserine sulfhydrylase: MET15 (80900161).
- D-Ribose 5-phosphate => 5-Phospho-alpha-D-ribose 1-diphosphate. ATP + D-Ribose 5-phosphate <=> AMP + 5-Phospho-alpha-D-ribose 1-diphosphate (R01049, EC 2.7.6.1). Catalysed by ribose-phosphate pyrophosphokinase: MVES1_000300 (80899807), MVES1_000988 (80900495).
- N6-(L-1,3-Dicarboxypropyl)-L-lysine => L-Lysine. N6-(L-1,3-Dicarboxypropyl)-L-lysine + NAD+ + H2O <=> L-Lysine + 2-Oxoglutarate + NADH + H+ (R00715, EC 1.5.1.7). Catalysed by saccharopine dehydrogenase (NAD+, L-lysine forming): LYS1 (80903335).
- Pyruvate => Oxaloacetate. ATP + Pyruvate + HCO3- <=> ADP + Orthophosphate + Oxaloacetate (R00344, EC 6.4.1.1). Catalysed by pyruvate carboxylase: PYC1 (80901249).
- (2R,3S)-3-Isopropylmalate => 4-Methyl-2-oxopentanoate. (2R,3S)-3-Isopropylmalate + NAD+ <=> 4-Methyl-2-oxopentanoate + CO2 + NADH + H+ (R10052, EC 1.1.1.85). Catalysed by 3-isopropylmalate dehydrogenase: LEU2.
- L-Aspartate <=> Oxaloacetate. L-Aspartate + 2-Oxoglutarate <=> Oxaloacetate + L-Glutamate (R00355, EC 2.6.1.1). Catalysed by aspartate aminotransferase, mitochondrial: AAT1.
- L-Aspartate => L-Asparagine. ATP + L-Aspartate + L-Glutamine + H2O <=> AMP + Diphosphate + L-Asparagine + L-Glutamate (R00578, EC 6.3.5.4). Catalysed by asparagine synthase (glutamine-hydrolysing): ASN1 (80903332).
- L-Glutamate => L-Glutamine. ATP + L-Glutamate + Ammonia <=> ADP + Orthophosphate + L-Glutamine (R00253, EC 6.3.1.2). Catalysed by glutamine synthetase: GLN1 (80903151).
- L-Threonine <=> Glycine. L-Threonine <=> Glycine + Acetaldehyde (R00751, EC 4.1.2.48). Catalysed by threonine aldolase: MVES1_000614 (80900121).
- L-Serine => Pyruvate. L-Serine <=> Pyruvate + Ammonia (R00220, EC 4.3.1.19). Catalysed by threonine dehydratase: ILV1.
- L-2-Aminoadipate => L-2-Aminoadipate 6-semialdehyde. L-2-Aminoadipate 6-semialdehyde + NADP+ + AMP + Diphosphate <=> L-2-Aminoadipate + NADPH + H+ + ATP (R11679, EC 1.2.1.95). Catalysed by L-2-aminoadipate reductase: LYS2 (80900695).
- O-Phospho-L-serine => L-Cysteine. O-Phospho-L-serine + Hydrogen sulfide <=> L-Cysteine + Orthophosphate (R07274, EC 2.5.1.47). Catalysed by cysteine synthase: MVES1_002685.
- L-Histidinol => L-Histidine. L-Histidinol + 2 NAD+ + H2O <=> L-Histidine + 2 NADH + 2 H+ (R01158, EC 1.1.1.23). Catalysed by phosphoribosyl-ATP pyrophosphohydrolase / phosphoribosyl-AMP cyclohydrolase / histidinol dehydrogenase: HIS4.

[Other genes on the map]
- GLT1 (80900179): glutamate synthase (NADH) [K00264; EC 1.4.1.14]

[Modules complete in this genome]
- Histidine biosynthesis, PRPP => histidine (M00026)
- Citrate cycle, first carbon oxidation, oxaloacetate => 2-oxoglutarate (M00010)
- PRPP biosynthesis, ribose-5P => PRPP (M00005)
- Pentose phosphate pathway, non-oxidative phase, fructose-6P => ribose-5P (M00007)
- Arginine biosynthesis, ornithine => arginine (M00844)
